One subsystem of Prevotella copri CB7 DSM 18205 (maitevs/proyecto_redes), a genome-scale metabolic model of Segatella copri DSM 18205: 7 reactions and 14 genes.
The model file names no subsystems; reactions are grouped by the subsystem or pathway that their identifiers have in BiGG, VMH, KEGG or MetaCyc, so a group may be only a fragment of its pathway.

- Acetate + ATP-energy <=> Acetyl phosphate + ADP in the cytosol. Acetate kinase (EC 2.7.2.1, 2.7.2.15), encoded by 537011_5_peg_2231 and 537011_5_peg_3833.
- Acetyl-CoA + Hydrogenphosphate <=> Acetyl phosphate + Coenzyme A in the cytosol. Phosphotransacetylase (EC 2.3.1.8), encoded by 537011_5_peg_2232 and 537011_5_peg_3834.
- Acetate + ATP-energy + Coenzyme A => Acetyl-CoA + AMP + Diphosphate in the cytosol. Acetyl Coenzyme A Synthetase (EC 6.2.1.1), no gene assigned.
- Acetyl-CoA + Carbon dioxide + Reduced-Ferredoxin <=> Coenzyme A + Oxidized-Ferredoxin + Proton + Pyruvate in the cytosol. Pyruvate-flavodoxin oxidoreductase (EC 1.2.7.-), encoded by 537011_5_peg_2453 or 537011_5_peg_3073.
- Coenzyme A + Pyruvate => Acetyl-CoA + Formate in the cytosol. Pyruvate formate lyase (EC 2.3.1.54), encoded by (537011_5_peg_1047 and 537011_5_peg_1048) or (537011_5_peg_3359 and 537011_5_peg_3360).
- Ethanol + Nicotinamide adenine dinucleotide <=> Acetaldehyde + Proton + Nicotinamide adenine dinucleotide - reduced in the cytosol. Alcohol dehydrogenase (ethanol) (EC 1.1.1.1, 1.1.1.71), encoded by 537011_5_peg_1219 and 537011_5_peg_4729.
- Proton + Oxaloacetate => Carbon dioxide + Pyruvate in the cytosol. Oxaloacetate Decarboxylase (EC 1.1.1.38, 1.1.1.40, 4.1.1.3), encoded by 537011_5_peg_2105 or 537011_5_peg_2903.

Subsystem: Pyruvate metabolism